One subsystem of Gut microbiome atlas model msp_1144c, a genome-scale metabolic model of Bacteroidales bacterium M7 (metagenomic species pangenome msp_1144c): 6 reactions.
The model file names no subsystems; reactions are grouped by the subsystem or pathway that their identifiers have in BiGG, VMH, KEGG or MetaCyc, so a group may be only a fragment of its pathway.

reaction | equation | compartment | EC | gene rule | PMID
sn-Glycerol-3-phosphate:NAD+ 2-oxidoreductase | NADH + H+ + Glycerone-phosphate -> NAD + Glycerol-3-phosphate | cytosol | 1.1.1.8, 1.1.1.94, 1.1.1.261 | - | -
CDPdiacylglycerol:sn-glycerol-3-phosphate 3-phosphatidyltransferase | Glycerol-3-phosphate + CDP-diacylglycerol -> CMP + Phosphatidylglycerophosphate | cytosol | 2.7.8.5 | - | -
CTP:phosphatidate cytidyltransferase | CTP + 1,2-diacyl-sn-glycerol 3-phosphate <-> PPi + CDP-diacylglycerol | cytosol | 2.7.7.41 | - | -
Phsophatidyl-L-serine carboxy-lyase | H+ + ps_BS -> CO2 + Phosphatidylethanolamine | cytosol | 4.1.1.65 | - | -
Phosphatidylethanolamine 1-acylhydrolase | H2O + Phosphatidylethanolamine -> Carboxylic acid + H+ + L-1-Lysophosphatidylethanolamine | cytosol | 3.1.1.32 | - | -
cardiolipin synthase | 2 Phosphatidylglycerol <-> Glycerol + Cardiolipin | cytosol | 2.7.8.- | - | -

Subsystem: Glycerophospholipid metabolism